Path2Models BMID000000140662: Citrate cycle (TCA cycle)
Organism: Clostridium botulinum (strain Langeland / NCTC 10281 / Type F)
19 reactions and 24 genes.
The model assigns no subsystems; reactions are grouped by the KEGG pathway of their KEGG reaction, so a group may be only a fragment of its pathway. Arrows are two-way because the pipeline did not curate directions.

reaction | equation | compartment | EC | gene rule | PMID
MNXR2338_i: (S)-malate hydro-lyase (fumarate-forming) | H2O + fumarate(2-) ⇌ (S)-malate | intracellular | 4.2.1.2 | CLI_3623 or CLI_3624 or MetaCyc_GJIE_3589_MONOMER | -
MNXR3464_i: (S)-malate:NAD+ oxidoreductase | H(+) + NADH(2-) + oxaloacetate ⇌ NAD(+) + (S)-malate | intracellular | 1.1.1.299, 1.1.1.37, 1.1.1.38 | MetaCyc_GJIE_1576_MONOMER | -
MNXR60456_i: enzyme N6-(dihydrolipoyl)lysine:NAD+ oxidoreductase | H(+) + NADH(2-) + Enzyme N6-(lipoyl)lysine ⇌ dihydrolipoylprotein + NAD(+) | intracellular | 1.8.1.4 | CLI_0769 or CLI_1711 or CLI_3605 or CLI_3606 or CLI_1707 or CLI_1708 or CLI_1710 | -
MNXR15075_i: acetyl-CoA:enzyme N6-(dihydrolipoyl)lysine S-acetyltransferase | dihydrolipoylprotein + acetyl-CoA(4-) ⇌ CoA + [Dihydrolipoyllysine-residue acetyltransferase] S-acetyldihydrolipoyllysine | intracellular | 2.3.1.12 | CLI_1710 or CLI_0769 or CLI_1707 or CLI_1708 or CLI_1711 | -
MNXR59470_i: R03270 | H(+) + [Dihydrolipoyllysine-residue acetyltransferase] S-acetyldihydrolipoyllysine + Thiamine diphosphate ⇌ 2-Hydroxyethyl-ThPP + Enzyme N6-(lipoyl)lysine | intracellular | 1.2.4.1 | CLI_1707 or CLI_1708 or CLI_0769 or CLI_1710 or CLI_1711 | -
MNXR59103_i: pyruvate:thiamin diphosphate acetaldehydetransferase (decarboxylating) | H(+) + H(+) + pyruvate + Thiamine diphosphate ⇌ CO(2) + 2-Hydroxyethyl-ThPP | intracellular | 1.2.4.1, 2.2.1.6, 4.1.1.1 | CLI_1707 or CLI_1708 or CLI_0769 or CLI_1710 or CLI_1711 | -
MNXR3972_i: 2-oxoglutarate:ferredoxin oxidoreductase (decarboxylating) | 2 H(+) + CO(2) + 2 reduced ferredoxin + succinyl-CoA(5-) ⇌ CoA + 2 oxidized ferredoxin + 2-oxoglutarate | intracellular | 1.2.7.3 | CLI_3605 or CLI_3606 or CLI_0769 or CLI_1711 | -
MNXR31728_i: Isocitrate:NAD+ oxidoreductase (decarboxylating) | NAD(+) + isocitrate(3-) ⇌ NADH(2-) + CO(2) + 2-oxoglutarate | intracellular | 1.1.1.286, 1.1.1.41 | CLI_0504 | -
MNXR59171_i: R00621 | 2 H(+) + 2-oxoglutarate + Thiamine diphosphate ⇌ CO(2) + 3-Carboxy-1-hydroxypropyl-ThPP | intracellular | 1.2.4.2 | CLI_0769 or CLI_1711 or CLI_3605 or CLI_3606 | -
MNXR59473_i: R03316 | [Dihydrolipoyllysine-residue succinyltransferase] S-succinyldihydrolipoyllysine + Thiamine diphosphate ⇌ 3-Carboxy-1-hydroxypropyl-ThPP + Enzyme N6-(lipoyl)lysine | intracellular | 1.2.4.2 | CLI_0769 or CLI_1711 or CLI_3605 or CLI_3606 | -
MNXR56605_i: pyruvate:ferredoxin 2-oxidoreductase (CoA-acetylating) | H(+) + CO(2) + reduced ferredoxin + acetyl-CoA(4-) ⇌ CoA + oxidized ferredoxin + pyruvate | intracellular | 1.2.7.-, 1.2.7.1 | CLI_1276 or CLI_2810 or CLI_0769 or CLI_1707 or CLI_1708 or CLI_1710 or CLI_1711 or CLI_2161 or CLI_3322 or CLI_3354 or MetaCyc_GJIE_1252_MONOMER or MetaCyc_GJIE_2774_MONOMER | -
MNXR4112_i: Pyruvate:carbon-dioxide ligase (ADP-forming) | pyruvate + ATP + bicarbonate ⇌ H(+) + oxaloacetate + ADP + phosphate | intracellular | 6.4.1.1 | CLI_3482 or MetaCyc_GJIE_3447_MONOMER | -
MNXR4383_i: ATP:oxaloacetate carboxy-lyase (transphosphorylating;phosphoenolpyruvate-forming) | CO(2) + ADP + phosphoenolpyruvate ⇌ ATP + oxaloacetate | intracellular | 4.1.1.49 | - | -
MNXR1298_i: acetyl-CoA:oxaloacetate C-acetyltransferase (thioester-hydrolysing) | H2O + acetyl-CoA(4-) + oxaloacetate ⇌ H(+) + CoA + citrate | intracellular | 2.3.3.1, 2.3.3.3, 4.1.3.7 | - | -
MNXR443_i: citrate hydro-lyase (cis-aconitate-forming) | H2O + cis-aconitate(3-) ⇌ citrate | intracellular | 4.2.1.3, 4.2.1.4 | CLI_0503 or MetaCyc_GJIE_482_MONOMER | -
MNXR5404_i: oxalosuccinate carboxy-lyase (2-oxoglutarate-forming) | H(+) + oxalatosuccinate(3-) ⇌ CO(2) + 2-oxoglutarate | intracellular | 1.1.1.41, 1.1.1.42, 4.1.1.- | CLI_0504 or MetaCyc_GJIE_483_MONOMER | -
MNXR15076_i: succinyl-CoA:enzyme N6-(dihydrolipoyl)lysine S-succinyltransferase | dihydrolipoylprotein + succinyl-CoA(5-) ⇌ CoA + [Dihydrolipoyllysine-residue succinyltransferase] S-succinyldihydrolipoyllysine | intracellular | 2.3.1.61 | CLI_0769 or CLI_1711 or CLI_3605 or CLI_3606 | -
MNXR30609_i: isocitrate hydro-lyase (cis-aconitate-forming) | H2O + cis-aconitate(3-) ⇌ isocitrate(3-) | intracellular | 4.2.1.3 | CLI_0503 | -
MNXR35657_i: Isocitrate:NADP+ oxidoreductase | H(+) + oxalatosuccinate(3-) + NADPH ⇌ NADP(+) + isocitrate(3-) | intracellular | 1.1.1.42 | CLI_0504 | -